m9-EX_glcn_e:7.44Context_Model (extrevaro/e-merlin): Oxidative Phosphorylation
Organism: Pseudomonas putida KT2440
18 reactions and 62 genes.
The model file names no subsystems; reactions are grouped by the subsystem or pathway that their identifiers have in BiGG, VMH, KEGG or MetaCyc, so a group may be only a fragment of its pathway.

1. Cytochrome oxidase bd (ubiquinol-8: 2 protons) (periplasm)
   2 H+ [cytosol] + 0.5 O2 [cytosol] + Ubiquinol-8 [cytosol] -> 2 H+ [periplasm] + H2O [cytosol] + Ubiquinone-8 [cytosol]
   Genes: PP_4650 and PP_4651

2. Cytochrome oxidase bo3 (ubiquinol-8: 4 protons) (periplasm)
   4 H+ [cytosol] + 0.5 O2 [cytosol] + Ubiquinol-8 [cytosol] -> 4 H+ [periplasm] + H2O [cytosol] + Ubiquinone-8 [cytosol]
   Genes: PP_0812 and PP_0813 and PP_0814 and PP_0815

3. Cytochrome c oxidase bb3  05 protons1 electron    periplasm
   2 Ferrocytochrome c C42H53FeN8O6S2 [cytosol] + H+ [cytosol] + 0.5 O2 [cytosol] -> 2 Ferricytochrome c C42H52FeN8O6S2 [cytosol] + H+ [periplasm] + H2O [cytosol]
   Genes: (PP_4250 and PP_4251 and PP_4252 and PP_4253) or (PP_4255 and PP_4256 and PP_4257 and PP_4258)

4. Glycerol-3-phosphate dehydrogenase (ubiquinone-8)
   Glycerol 3-phosphate + Ubiquinone-8 -> Dihydroxyacetone phosphate + Ubiquinol-8  (cytosol)
   Genes: PP_1073

5. Glucose dehydrogenase (ubiquinone-8 as acceptor) (periplasm)
   D-Glucose [periplasm] + H2O [periplasm] + Ubiquinone-8 [cytosol] -> D-Gluconate [periplasm] + H+ [periplasm] + Ubiquinol-8 [cytosol]
   Genes: PP_1444

6. D-lactate dehydrogenase
   D-Lactate + Ubiquinone-8 -> Pyruvate + Ubiquinol-8  (cytosol)
   Genes: PP_4737 or (PP_3745 and PP_3746 and PP_3747)

7. L-Lactate dehydrogenase (ubiquinone), EC 1.1.2.3
   L-Lactate + Ubiquinone-8 -> Pyruvate + Ubiquinol-8  (cytosol)
   Genes: PP_4736

8. NADH dehydrogenase (ubiquinone-8 & 3 protons) (periplasm), EC 1.6.5.3
   4 H+ [cytosol] + NADH [cytosol] + Ubiquinone-8 [cytosol] -> 3 H+ [periplasm] + NAD+ [cytosol] + Ubiquinol-8 [cytosol]
   Genes: PP_4119 and PP_4120 and PP_4121 and PP_4122 and PP_4123 and PP_4124 and PP_4125 and PP_4126 and PP_4127 and PP_4128 and PP_4129 and PP_4130 and PP_4131

9. NADH dehydrogenase (ubiquinone-8 )
   H+ + NADH + Ubiquinone-8 -> NAD+ + Ubiquinol-8  (cytosol)
   Genes: PP_0626 or PP_3720

10. NADPH Quinone Reductase (Ubiquinone-8)
   H+ + NADPH + Ubiquinone-8 -> NADP+ + Ubiquinol-8  (cytosol)
   Genes: PP_0072 or PP_3606 or PP_3720

11. NAD transhydrogenase, EC 1.6.1.1, 1.6.1.2, 1.6.1.3
   NAD+ + NADPH -> NADH + NADP+  (cytosol)
   Genes: PP_2151 or (PP_0155 and PP_0156)

12. Polyphosphate kinase
   ATP C10H12N5O13P3 + Diphosphate <-> ADP C10H12N5O10P2 + Inorganic triphosphate  (cytosol)
   Genes: PP_5217

13. Polyphosphate kinase
   ATP C10H12N5O13P3 + Phosphate <-> ADP C10H12N5O10P2 + Diphosphate  (cytosol)
   Genes: PP_5217

14. Succinate dehyrdogenase
   FADH2 + Ubiquinone-8 <-> FAD + Ubiquinol-8  (cytosol)
   Genes: PP_4201 and PP_4202 and PP_4203

15. Succinate dehydrogenase (irreversible)
   Succinate + Ubiquinone-8 -> Fumarate + Ubiquinol-8  (cytosol)
   Genes: PP_4190 and PP_4191 and PP_4192 and PP_4193

16. NAD(P) transhydrogenase (periplasm), EC 1.6.1.1
   2 H+ [periplasm] + NADH [cytosol] + NADP+ [cytosol] -> 2 H+ [cytosol] + NAD+ [cytosol] + NADPH [cytosol]
   Genes: PP_2151 or (PP_0155 and PP_0156)

17. Thioredoxin reductase (NADPH), EC 1.6.4.5, 1.8.1.9
   H+ + NADPH + Oxidized thioredoxin -> NADP+ + Reduced thioredoxin  (cytosol)
   Genes: PP_0510 or (PP_0786 and PP_5069) or (PP_0786 and PP_5215)

18. ATP synthase (four protons for one ATP) (periplasm), EC 3.6.3.14
   ADP C10H12N5O10P2 [cytosol] + 4 H+ [periplasm] + Phosphate [cytosol] <-> ATP C10H12N5O13P3 [cytosol] + 3 H+ [cytosol] + H2O [cytosol]
   Genes: PP_5412 and PP_5413 and PP_5414 and PP_5415 and PP_5416 and PP_5417 and PP_5418 and PP_5419 and PP_5420